One subsystem of SRR9206252.asm1 (Gibbons-Lab/2021_microbiome_course_data), a genome-scale metabolic model of an organism or community that the file does not name: 21 reactions and 28 genes.
The model file names no subsystems; reactions are grouped by the subsystem or pathway that their identifiers have in BiGG, VMH, KEGG or MetaCyc, so a group may be only a fragment of its pathway.

- D-Erythrose 4-phosphate + H2O + Phosphoenolpyruvate -> 2-Dehydro-3-deoxy-D-arabino-heptonate 7-phosphate + Phosphate in the cytosol. 3-deoxy-D-arabino-heptulosonate 7-phosphate synthetase (EC 2.5.1.54), encoded by k141_47_57.
- 2-Dehydro-3-deoxy-D-arabino-heptonate 7-phosphate -> 3-Dehydroquinate + Phosphate in the cytosol. 3-dehydroquinate synthase (EC 4.2.3.4), encoded by k141_154_99 or k141_162_18.
- 3-Dehydroquinate -> 3-Dehydroshikimate + H2O in the cytosol. 3-dehydroquinate dehydratase, irreversible (EC 4.2.1.10), encoded by k141_154_99 or k141_35_56 or k141_57_33.
- 3-Dehydroshikimate + H+ + NADPH <-> NADP+ + Shikimate in the cytosol. Shikimate dehydrogenase (EC 1.1.1.25, 1.1.1.282), encoded by k141_154_99 or k141_172_3.
- ATP + Shikimate -> ADP + H+ + Shikimate 5-phosphate in the cytosol. Shikimate kinase (EC 2.7.1.71), encoded by k141_154_99 or k141_162_18 or k141_176_32.
- Phosphoenolpyruvate + Shikimate 5-phosphate <-> 5-O-(1-Carboxyvinyl)-3-phosphoshikimate + Phosphate in the cytosol. 3-phosphoshikimate 1-carboxyvinyltransferase (EC 2.5.1.19), encoded by k141_154_99.
- 5-O-(1-Carboxyvinyl)-3-phosphoshikimate -> Chorismate + Phosphate in the cytosol. Chorismate synthase (EC 4.2.3.5), encoded by k141_100_86.
- Chorismate + L-Glutamine -> Anthranilate + L-Glutamate + H+ + Pyruvate in the cytosol. Anthranilate synthase (EC 4.1.3.27), encoded by k141_65_67 or k141_65_68 or (k141_65_66 and k141_65_68) or (k141_65_67 and k141_65_68).
- Anthranilate + 5-Phospho-alpha-D-ribose 1-diphosphate -> Diphosphate + N-(5-Phospho-D-ribosyl)anthranilate in the cytosol. Anthranilate phosphoribosyltransferase (EC 2.4.2.18), encoded by k141_65_66 or k141_65_67 or k141_65_68.
- N-(5-Phospho-D-ribosyl)anthranilate -> 1-(2-Carboxyphenylamino)-1-deoxy-D-ribulose 5-phosphate in the cytosol. Phosphoribosylanthranilate isomerase (irreversible) (EC 5.3.1.24), encoded by k141_65_64 or k141_65_65 or k141_83_3.
- 1-(2-Carboxyphenylamino)-1-deoxy-D-ribulose 5-phosphate + H+ -> C'-(3-Indolyl)-glycerol 3-phosphate + CO2 + H2O in the cytosol. Indole-3-glycerol-phosphate synthase (EC 4.1.1.48), encoded by k141_65_64 or k141_65_65 or k141_65_67.
- C'-(3-Indolyl)-glycerol 3-phosphate + L-Serine -> Glyceraldehyde 3-phosphate + H2O + L-Tryptophan in the cytosol. Tryptophan synthase (indoleglycerol phosphate) (EC 4.2.1.20), encoded by k141_65_63 or k141_65_69 or (k141_57_88 and k141_65_63) or (k141_65_63 and k141_65_69) or (k141_57_88 and k141_65_63 and k141_65_69).
- H2O + L-Tryptophan <-> Indole + Ammonium + Pyruvate in the cytosol. Tryptophanase (L-tryptophan) (EC 4.1.99.1), encoded by k141_74_31.
- Indole + L-Serine -> H2O + L-Tryptophan in the cytosol. Tryptophan synthase (indole) (EC 4.2.1.122, 4.2.1.20), encoded by k141_57_88 or k141_65_69 or (k141_65_63 and k141_65_69).
- C'-(3-Indolyl)-glycerol 3-phosphate -> Glyceraldehyde 3-phosphate + Indole in the cytosol. Tryptophan synthase (indoleglycerol phosphate) (EC 4.1.2.8, 4.2.1.20), encoded by k141_65_63 or k141_65_69 or (k141_65_63 and k141_65_69).
- 2-Oxoglutarate + L-Phenylalanine <-> L-Glutamate + Phenylpyruvate in the cytosol. Phenylalanine transaminase (EC 2.6.1.1, 2.6.1.5, 2.6.1.57, 2.6.1.9), encoded by k141_115_85 or k141_119_32 or k141_176_8 or k141_31_23 or k141_47_58 or k141_5_27 or k141_74_18 or (k141_176_8 and k141_65_84).
- 2-Oxoglutarate + L-Tyrosine <-> 3-(4-Hydroxyphenyl)pyruvate + L-Glutamate in the cytosol. Tyrosine transaminase (EC 2.6.1.1, 2.6.1.5, 2.6.1.57, 2.6.1.9), encoded by k141_115_85 or k141_119_32 or k141_176_8 or k141_47_58 or k141_5_27 or k141_74_18 or (k141_176_8 and k141_65_84).
- 3-(4-Hydroxyphenyl)pyruvate + L-Glutamate -> 2-Oxoglutarate + L-Tyrosine in the cytosol. Tyrosine transaminase  irreversible (EC 2.6.1.1, 2.6.1.5, 2.6.1.57, 2.6.1.9), encoded by k141_115_85 or k141_31_23 or k141_5_27.
- Chorismate -> Prephenate in the cytosol. Chorismate mutase (EC 5.4.99.5), encoded by k141_47_56 or k141_47_57 or k141_47_59.
- NAD+ + Prephenate -> 3-(4-Hydroxyphenyl)pyruvate + CO2 + NADH in the cytosol. Prephenate dehydrogenase (EC 1.3.1.12), encoded by k141_47_56.
- H+ + Prephenate -> CO2 + H2O + Phenylpyruvate in the cytosol. Prephenate dehydratase (EC 4.2.1.51, 4.2.1.91), encoded by k141_47_59.

Subsystem: Tyrosine, Tryptophan, and Phenylalanine Metabolism